Path2Models BMID000000141507: Folate biosynthesis
Organism: Sulfolobus islandicus (strain M.16.4 / Kamchatka #3)
12 reactions and 8 genes.
The model assigns no subsystems; reactions are grouped by the KEGG pathway of their KEGG reaction, so a group may be only a fragment of its pathway. Arrows are two-way because the pipeline did not curate directions.

1. GTP 8,9-hydrolase, EC 3.5.4.16
   H(+) + H2O + GTP <-> Formamidopyrimidine nucleoside triphosphate  (intracellular)
   Genes: folE

2. formamidopyrimidine nucleoside triphosphate amidohydrolase, EC 3.5.4.16
   H2O + Formamidopyrimidine nucleoside triphosphate <-> 2 H(+) + formate + triaminopyrimidine triphosphate  (intracellular)
   Genes: folE

3. 2,5-Diaminopyrimidine nucleoside triphosphate mutase, EC 3.5.4.16
   H(+) + triaminopyrimidine triphosphate <-> 2,5-Diamino-6-(5'-triphosphoryl-3',4'-trihydroxy-2'-oxopentyl)- amino-4-oxopyrimidine  (intracellular)
   Genes: folE

4. 2-Amino-4-hydroxy-6-(erythro-1,2,3-trihydroxypropyl) dihydropteridine triphosphate hydrolase, EC 3.5.4.16
   H(+) + H2O + 7,8-dihydroneopterin 3'-triphosphate(4-) <-> 2,5-Diamino-6-(5'-triphosphoryl-3',4'-trihydroxy-2'-oxopentyl)- amino-4-oxopyrimidine  (intracellular)
   Genes: folE

5. GTP 8,9-lyase (cyclic pyranopterin monophosphate-forming), EC 4.1.99.18
   H2O + GTP <-> diphosphate(3-) + cyclic pyranopterin monophosphate hydrate  (intracellular)
   Genes: moaC or moaA

6. R09395
   cyclic pyranopterin monophosphate hydrate + 2 a sulfur acceptor <-> Molybdopterin  (intracellular)
   Genes: M164_RS01015

7. 2-amino-4-hydroxy-6-hydroxymethyl-7,8-dihydropteridine-diphosphate:4-aminobenzoate 2-amino-4-hydroxydihydropteridine-6-methenyltransferase, EC 2.5.1.15
   2-Amino-4-hydroxy-6-hydroxymethyl-7,8-dihydropteridine diphosphate + 4-aminobenzoate <-> diphosphate(3-) + 7,8-dihydropteroate  (intracellular)
   Genes: MetaCyc_GI01_229_MONOMER

8. 7-carboxy-7-carbaguanine:ammonia ligase (ADP-forming), EC 6.3.4.20
   H(+) + H2O + 7-cyano-7-deazaguanine + ADP + phosphate <-> NH4(+) + ATP + 7-carboxy-7-deazaguanine  (intracellular)
   Genes: queC

9. chorismate:L-glutamine aminotransferase, EC 2.6.1.85
   chorismate(2-) + L-glutamine zwitterion <-> 4-amino-4-deoxychorismate(1-) + L-glutamate  (intracellular)
   Genes: MetaCyc_GI01_1598_MONOMER

10. 4-amino-4-deoxychorismate pyruvate-lyase, EC 4.1.3.38
   H(+) + pyruvate + 4-aminobenzoate <-> 4-amino-4-deoxychorismate(1-)  (intracellular)

11. 2-amino-4-hydroxy-6-(erythro-1,2,3-trihydroxypropyl) dihydropteridine triphosphate lyase, EC 4.2.3.12
   H(+) + triphosphate(4-) + 6-pyruvoyl-5,6,7,8-tetrahydropterin <-> H(+) + 7,8-dihydroneopterin 3'-triphosphate(4-)  (intracellular)
   Genes: M164_RS01110

12. 7,8-dihydroneopterin 3'-triphosphate acetaldehyde-lyase (6-carboxy-5,6,7,8-tetrahydropterin and triphosphate-forming), EC 4.1.2.50
   H(+) + H2O + 7,8-dihydroneopterin 3'-triphosphate(4-) <-> 2 H(+) + 6-carboxy-5,6,7,8-tetrahydropterin + triphosphate(4-) + acetaldehyde  (intracellular)
   Genes: M164_RS01110

Genes: folE, M164_RS01110, moaC, moaA, M164_RS01015, queC, MetaCyc_GI01_1598_MONOMER, MetaCyc_GI01_229_MONOMER